One subsystem of AGORA2 Staphylococcus saprophyticus subsp saprophyticus ATCC 15305, a genome-scale metabolic model of Staphylococcus saprophyticus subsp saprophyticus ATCC 15305, version 2.01: 6 reactions and 7 genes.

1. Hydroxymethylglutaryl CoA reductase (ir), EC 1.1.1.88
   2 H+ + Hydroxymethylglutaryl-CoA + 2 NADH => CoA + (R)-mevalonate + 2 NAD+  (cytosol)
   Genes: g.966.peg.1234
   MetaNetX MNXR14942

2. Mevalonate Kinase (ATP) Cytosol
   ATP + (R)-mevalonate => (R)-5-phosphonatomevalonate(3-) + ADP + H+  (cytosol)
   Genes: g.966.peg.1337 or g.966.peg.2364
   MetaNetX MNXR3507

3. Phosphomevalonate Kinase, Cytosol
   (R)-5-phosphonatomevalonate(3-) + ATP => (R)-5-Diphosphomevalonate + ADP  (cytosol)
   Genes: g.966.peg.1645
   MetaNetX MNXR69766

4. Diphosphomevalonate Decarboxylase, Cytosol
   (R)-5-Diphosphomevalonate + ATP => ADP + CO2 + Isopentenyl diphosphate + phosphate  (cytosol)
   Genes: g.966.peg.1208
   MetaNetX MNXR68753

5. Isopentenyl-Diphosphate D-Isomerase, EC 5.3.3.2
   Isopentenyl diphosphate <=> Dimethylallyl diphosphate  (cytosol)
   Genes: g.966.peg.2277
   Rhea 23287; KEGG R01123; MetaNetX MNXR100796

6. Hydroxymethylglutaryl CoA synthase, EC 2.3.3.10
   CoA + H+ + Hydroxymethylglutaryl-CoA <=> Acetoacetyl-CoA + Acetyl-CoA + H2O  (cytosol)
   Genes: g.966.peg.1390
   MetaNetX MNXR100660

Genes: g.966.peg.1208, g.966.peg.1234, g.966.peg.1390, g.966.peg.2277, g.966.peg.1337, g.966.peg.2364, g.966.peg.1645

Subsystem: Squalene and cholesterol synthesis